Pathway: Sulfur cycle - Melaminivora jejuensis
KEGG pathway mje01320
Organism: Melaminivora jejuensis (Prokaryotes > Bacteria > Betaproteobacteria > Melaminivora)
Projected from a reference pathway through KEGG orthologs, so not all of it need apply to this organism.
Class: Pathway map

Sulfur is one of the six most common chemical elements CHNOPS that constitute living organisms. This map shows a biogeochemical cycle of sulfur compounds and how different microorganisms are responsible for chemical transformations under different environments including atmospheric, hydrospheric and lithospheric environments. Details of chemical reactions and responsible enzymes are shown in map00920 for Sulfur metabolism. Here chemical transformations are represented by KEGG modules, including sulfur reduction from elemental sulfur to hydrogen sulfide by sulfur-reducing bacteria and archaea, sulfide oxidation from hydrogen sulfide to elemental sulfur by sulfur-oxidizing phototrophs, sulfur oxidataion from thiosulfate to sulfate by sulfur-oxidizing chemotrophs, dissimilatory sulfate reduction by sulfate-reducing bacteria and archaea, and assimilatory sulfate reduction by both prokaryotes and eukaryotes excluding animals.

Reactions
Sulfate => Adenylyl sulfate. ATP + Sulfate <=> Diphosphate + Adenylyl sulfate (R00529, EC 2.7.7.4). Catalysed by sulfate adenylyltransferase subunit 1: LVC68_12335; sulfate adenylyltransferase subunit 2: cysD (LVC68_12330).
3'-Phosphoadenylyl sulfate => Sulfite. Thioredoxin + 3'-Phosphoadenylyl sulfate <=> Thioredoxin disulfide + Sulfite + Adenosine 3',5'-bisphosphate (R02021, EC 1.8.4.8). Catalysed by phosphoadenosine phosphosulfate reductase: LVC68_12325.
Sulfite => Hydrogen sulfide. Hydrogen sulfide + 3 NADP+ + 3 H2O <=> Sulfite + 3 NADPH + 3 H+ (R00858, EC 1.8.1.2). Catalysed by sulfite reductase (NADPH) hemoprotein beta-component: LVC68_12315.
Thiosulfate => Sulfate. Thiosulfate + 5 H2O + 8 Ferricytochrome c <=> 2 Sulfate + 8 Ferrocytochrome c + 10 H+ (R10151). Catalysed by L-cysteine S-thiosulfotransferase: soxA (LVC68_00175); L-cysteine S-thiosulfotransferase: soxX (LVC68_00180); S-sulfosulfanyl-L-cysteine sulfohydrolase: soxB (LVC68_00185); sulfane dehydrogenase subunit SoxC: soxC (LVC68_00155); sulfur-oxidizing protein SoxY: soxY (LVC68_00165), LVC68_02640, LVC68_03810; sulfur-oxidizing protein SoxZ: soxZ (LVC68_00170), soxZ (LVC68_03805); S-disulfanyl-L-cysteine oxidoreductase SoxD: LVC68_00160.
Hydrogen sulfide => Sulfur. Hydrogen sulfide + 2 Ferricytochrome c <=> Sulfur + 2 Ferrocytochrome c + 2 H+ (R09499, EC 1.8.2.3). Catalysed by sulfide dehydrogenase [flavocytochrome c] flavoprotein chain: LVC68_00125, LVC68_02660, LVC68_03825; cytochrome subunit of sulfide dehydrogenase: LVC68_00120, LVC68_03830.
Hydrogen sulfide => L-Cysteine. O-Acetyl-L-serine + Hydrogen sulfide <=> L-Cysteine + Acetate (R00897, EC 2.5.1.47). Catalysed by cysteine synthase: cysK (LVC68_02945), LVC68_05075.
Links Tetrathionate and Thiosulfate. Tetrathionate + 2 e- <=> 2 Thiosulfate (R10150). Catalysed by tetrathionate reductase subunit A: ttrA (LVC68_09930); tetrathionate reductase subunit B: LVC68_09920; tetrathionate reductase subunit C: nrfD (LVC68_09925).

Modules complete in this genome
Sulfur oxidation, SOX system, thiosulfate => sulfate (M00595)
Sulfide oxidation, sulfide => sulfur (M00985)
